One subsystem of AGORA2 Cutibacterium acnes HL078PA1, a genome-scale metabolic model of Cutibacterium acnes HL078PA1, version 2.01: 5 reactions and 23 genes.

- ATP + H+ + Propionate → Propinol adenylate + Diphosphate in the cytosol. Propanoate:CoA ligase (AMP-forming) irreversible, encoded by HMPREF9569_RS02810 or HMPREF9569_RS13315 or HMPREF9569_RS02815.
- Propinol adenylate + CoA ⇌ AMP + H+ + Propanoyl-CoA in the cytosol. Propinol Adenylate:Coa Ligase (AMP-Forming) Ec:6.2.1.17 Ec:6.2.1.1, encoded by HMPREF9569_RS02815 or HMPREF9569_RS02810 or HMPREF9569_RS13315.
- ATP + D-glycerate → 3-Phospho-D-glycerate + ADP + H+ in the cytosol. ATP:(R)-Glycerate 3-Phosphotransferase Ec:2.7.1.31, encoded by (HMPREF9569_RS0112025 or HMPREF9569_RS06965 or HMPREF9569_RS00010 or HMPREF9569_RS12625 or HMPREF9569_RS08925 or HMPREF9569_RS07965 or HMPREF9569_RS0111990 or HMPREF9569_RS03750 or HMPREF9569_RS12495 or HMPREF9569_RS05495 or HMPREF9569_RS07465 or HMPREF9569_RS07495 or HMPREF9569_RS02630 or HMPREF9569_RS0111955 or HMPREF9569_RS02615 or HMPREF9569_RS02565 or HMPREF9569_RS02920) or (HMPREF9569_RS04370 or WP_002520548.1).
- Isocitrate + NADP+ ⇌ oxalatosuccinate(3-) + H+ + NADPH in the cytosol. Isocitrate:NADP+ Oxidoreductase (Decarboxylating) Ec:1.1.1.42, encoded by HMPREF9569_RS00795.
- oxalatosuccinate(3-) + H+ → 2-Oxoglutarate + CO2 in the cytosol. Oxalosuccinate:NADP+ Oxidoreductase (Decarboxylating) Ec:1.1.1.42, encoded by HMPREF9569_RS00795.

Subsystem: Unassigned